One subsystem of iCZ843_H_2 (abzuniga22/gem3), a genome-scale metabolic model of an organism or community that the file does not name: 7 reactions and 5 genes.
The model file names no subsystems; reactions are grouped by the subsystem or pathway that their identifiers have in BiGG, VMH, KEGG or MetaCyc, so a group may be only a fragment of its pathway.

reaction | equation | compartment | EC | gene rule | PMID
glutathione-disulfide reductase, mitochondria | Oxidized glutathione + H+ + NADH -> 2 Reduced glutathione + NAD+ | mitochondrion | 1.8.1.7 | maker_Scaffold_371-augustus-gene-0.139 | -
AMP,sulfite:glutathione-disulfide oxidoreductase (adenosine-5'-phosphosulfate-forming), mitochondria | AMP + Oxidized glutathione + H+ + HSO3 <-> Adenosine 5'-phosphosulfate + 2 Reduced glutathione | mitochondrion | 1.8.4.9 | maker_Scaffold_346-augustus-gene-0.126 | -
AMP,sulfite:glutathione-disulfide oxidoreductase (adenosine-5'-phosphosulfate-forming), chloroplast | AMP + Oxidized glutathione + H+ + HSO3 <-> Adenosine 5'-phosphosulfate + 2 Reduced glutathione | chloroplast | 1.8.4.9 | maker_Scaffold_346-augustus-gene-0.126 | -
glutathione:protein-disulfide oxidoreductase | Oxidized glutathione + Protein dithiol <-> 2 Reduced glutathione + Protein disulfide | chloroplast | 1.8.4.2 | maker_Scaffold_321-augustus-gene-0.111 | -
glutathione-disulfide reductase | Oxidized glutathione + H+ + NADH -> 2 Reduced glutathione + NAD+ | cytoplasm | 1.8.1.7 | maker_Scaffold_371-augustus-gene-0.139 | -
AMP,sulfite:glutathione-disulfide oxidoreductase (adenosine-5'-phosphosulfate-forming), cytosol | AMP + Oxidized glutathione + H+ + HSO3 <-> Adenosine 5'-phosphosulfate + 2 Reduced glutathione | cytoplasm | 1.8.4.9 | maker_Scaffold_346-augustus-gene-0.126 | -
glutathione:hydrogen-peroxide oxidoreductase | 2 Reduced glutathione + Hydrogen peroxide -> Oxidized glutathione + 2 H2O | cytoplasm | - | (genemark_Scaffold_208-abinit-gene-0.38) or (maker_Scaffold_1196-augustus-gene-0.85) | -

Subsystem: Glutathione metabolism